One subsystem of Generated from BioCyc Pathway/Genome Database (SystemsBioinformatics/pub-data), a genome-scale metabolic model of an organism or community that the file does not name: 4 reactions and 3 genes.

- (R)-4'-phosphopantothenate + L-cysteine + CTP => (R)-4'-phosphopantothenoyl-L-cysteine + CMP + diphosphate + H+ in the CCO-CYTOSOL. phosphopantothenate-cysteine ligase (EC 6.3.2.5), encoded by BP1751. BIOCYC: P-PANTOCYSLIG-RXN
- (R)-4'-phosphopantothenoyl-L-cysteine + H+ => 4'-phosphopantetheine + CO2 in the CCO-CYTOSOL. N-[(R)-4'-Phosphopantothenoyl]-L-cysteine carboxy-lyase (EC 4.1.1.36), encoded by BP1751. BIOCYC: P-PANTOCYSDECARB-RXN
- 4'-phosphopantetheine + ATP + H+ => 3'-dephospho-CoA + diphosphate in the CCO-CYTOSOL. ATP:pantetheine-4'-phosphate adenylyltransferase (EC 2.7.7.3), encoded by BP3471. BIOCYC: PANTEPADENYLYLTRAN-RXN
- 3'-dephospho-CoA + ATP => ADP + CoA + H+ in the CCO-CYTOSOL. ATP:dephospho-CoA 3'-phosphotransferase (EC 2.7.1.24), encoded by BP3817. BIOCYC: DEPHOSPHOCOAKIN-RXN

Genes: BP3817, BP1751, BP3471

Subsystem: COA-PWY, PANTOSYN-PWY